Pathway: Metabolic pathways - Saccharolobus solfataricus SULA (part 1 of 5)
KEGG pathway ssoa01100
Organism: Saccharolobus solfataricus SULA (Prokaryotes > Archaea > Thermoproteota > Saccharolobus)
Derived from the reference map by orthology, which does not show that the pathway is active here.
Class: Pathway map

[Hydroxypropionate-hydroxybutylate cycle (module M00375, complete in this genome)]
1. Acetyl-CoA <=> Malonyl-CoA. ATP + Acetyl-CoA + HCO3- <=> ADP + Orthophosphate + Malonyl-CoA (R00742, EC 6.4.1.2). Catalysed by acetyl-CoA/propionyl-CoA carboxylase: SULA_0260; acetyl-CoA/propionyl-CoA carboxylase: SULA_0258; biotin carboxyl carrier protein: SULA_0259.
2. Malonyl-CoA <=> 3-Oxopropanoate. 3-Oxopropanoate + CoA + NADP+ <=> Malonyl-CoA + NADPH + H+ (R00740, EC 1.2.1.75). Catalysed by malonyl-CoA/succinyl-CoA reductase (NADPH): asd (SULA_2921).
3. 3-Oxopropanoate <=> 3-Hydroxypropanoate. 3-Hydroxypropanoate + NADP+ <=> 3-Oxopropanoate + NADPH + H+ (R09289, EC 1.1.1.298). Catalysed by 3-hydroxypropionate dehydrogenase (NADP+): SULA_1734.
4. 3-Hydroxypropanoate <=> 3-Hydroxypropionyl-CoA. 3-Hydroxypropionyl-CoA + Diphosphate + AMP <=> 3-Hydroxypropanoate + CoA + ATP (R09286, EC 6.2.1.36). Catalysed by 3-hydroxypropionyl-coenzyme A synthetase: acs (SULA_0973).
5. 3-Hydroxypropionyl-CoA <=> Propenoyl-CoA. 3-Hydroxypropionyl-CoA <=> Propenoyl-CoA + H2O (R03045, EC 4.2.1.116, 4.2.1.17). Catalysed by enoyl-CoA hydratase: SULA_0428; 3-hydroxypropionyl-coenzyme A dehydratase: SULA_1740.
6. Propenoyl-CoA <=> Propanoyl-CoA. Propanoyl-CoA + NADP+ <=> Propenoyl-CoA + NADPH + H+ (R00919, EC 1.3.1.84). Catalysed by acryloyl-coenzyme A reductase: SULA_0298, SULA_1853.
7. Propanoyl-CoA <=> (S)-Methylmalonyl-CoA. ATP + Propanoyl-CoA + HCO3- <=> ADP + Orthophosphate + (S)-Methylmalonyl-CoA (R01859, EC 6.4.1.3). Catalysed by acetyl-CoA/propionyl-CoA carboxylase: SULA_0260; acetyl-CoA/propionyl-CoA carboxylase: SULA_0258; biotin carboxyl carrier protein: SULA_0259.
8. (S)-Methylmalonyl-CoA <=> (R)-Methylmalonyl-CoA. (R)-Methylmalonyl-CoA <=> (S)-Methylmalonyl-CoA (R02765, EC 5.1.99.1). Catalysed by methylmalonyl-CoA/ethylmalonyl-CoA epimerase: mce (SULA_0222).
9. (R)-Methylmalonyl-CoA <=> Succinyl-CoA (R00833, EC 5.4.99.2). Catalysed by methylmalonyl-CoA mutase, N-terminal domain: SULA_0221; methylmalonyl-CoA mutase, C-terminal domain: SULA_0077.
10. Succinyl-CoA <=> Succinate semialdehyde. Succinyl-CoA + NADPH + H+ <=> Succinate semialdehyde + NADP+ + CoA (R09280, EC 1.2.1.76). Catalysed by malonyl-CoA/succinyl-CoA reductase (NADPH): asd.
11. Succinate semialdehyde <=> 4-Hydroxybutanoic acid. 4-Hydroxybutanoic acid + NADP+ <=> Succinate semialdehyde + H+ + NADPH (R09281, EC 1.1.1.-). Catalysed by succinate semialdehyde reductase (NADPH): SULA_1497.
12. 4-Hydroxybutanoic acid <=> 4-Hydroxybutyryl-CoA. 4-Hydroxybutanoic acid + ATP + CoA <=> 4-Hydroxybutyryl-CoA + AMP + Diphosphate (R09279, EC 6.2.1.40). Catalysed by 4-hydroxybutyrate---CoA ligase (AMP-forming): SULA_2450.
13. 4-Hydroxybutyryl-CoA <=> Crotonoyl-CoA. 4-Hydroxybutyryl-CoA <=> Crotonoyl-CoA + H2O (R10782, EC 4.2.1.120). Catalysed by 4-hydroxybutyryl-CoA dehydratase / vinylacetyl-CoA-Delta-isomerase: SULA_0305, SULA_0541.
14. Crotonoyl-CoA <=> (S)-3-Hydroxybutanoyl-CoA. (S)-3-Hydroxybutanoyl-CoA <=> Crotonoyl-CoA + H2O (R03026, EC 4.2.1.17). Catalysed by enoyl-CoA hydratase: SULA_0428; enoyl-CoA hydratase / 3-hydroxyacyl-CoA dehydrogenase: SULA_0314, SULA_0666.
15. (S)-3-Hydroxybutanoyl-CoA <=> Acetoacetyl-CoA. (S)-3-Hydroxybutanoyl-CoA + NAD+ <=> Acetoacetyl-CoA + NADH + H+ (R01975, EC 1.1.1.35). Catalysed by enoyl-CoA hydratase / 3-hydroxyacyl-CoA dehydrogenase: SULA_0314, SULA_0666.
16. Acetoacetyl-CoA <=> Acetyl-CoA. 2 Acetyl-CoA <=> CoA + Acetoacetyl-CoA (R00238, EC 2.3.1.16, 2.3.1.9). Catalysed by acetyl-CoA C-acetyltransferase: SULA_0180, SULA_0429, SULA_0668, SULA_2802, SULA_2803; acetyl-CoA acyltransferase: SULA_0299, SULA_0499, SULA_1635.

[Citrate cycle (TCA cycle, Krebs cycle) (module M00009, complete in this genome)]
1. Acetyl-CoA + Oxaloacetate <=> Citrate. Citrate + CoA <=> Acetyl-CoA + H2O + Oxaloacetate (R00351, EC 2.3.3.1). Catalysed by citrate synthase: SULA_0393.
2. Citrate <=> Isocitrate. Citrate <=> cis-Aconitate + H2O (R01325, EC 4.2.1.3). Catalysed by aconitate hydratase: acnA (SULA_2100). Then: Isocitrate <=> cis-Aconitate + H2O (R01900, EC 4.2.1.3). Catalysed by aconitate hydratase: acnA. Alternatively: Citrate <=> Isocitrate (R01324, EC 4.2.1.3). Catalysed by aconitate hydratase: acnA.
3. Isocitrate <=> 2-Oxoglutarate. Isocitrate + NADP+ <=> Oxalosuccinate + NADPH + H+ (R01899, EC 1.1.1.42). Catalysed by isocitrate dehydrogenase: SULA_0001. Then: Oxalosuccinate <=> 2-Oxoglutarate + CO2 (R00268, EC 1.1.1.42). Catalysed by isocitrate dehydrogenase: SULA_0001. Alternatively: Isocitrate + NADP+ <=> 2-Oxoglutarate + CO2 + NADPH + H+ (R00267, EC 1.1.1.42). Catalysed by isocitrate dehydrogenase: SULA_0001.
4. 2-Oxoglutarate + Enzyme N6-(lipoyl)lysine => [Dihydrolipoyllysine-residue succinyltransferase] S-succinyldihydrolipoyllysine. Reaction R00621 then R03316 or R01700. No gene is listed for this step.
5. [Dihydrolipoyllysine-residue succinyltransferase] S-succinyldihydrolipoyllysine => Succinyl-CoA + Enzyme N6-(dihydrolipoyl)lysine. Reaction R02570. No gene is listed for this step.
6. Enzyme N6-(dihydrolipoyl)lysine <=> Enzyme N6-(lipoyl)lysine. Enzyme N6-(dihydrolipoyl)lysine + NAD+ <=> Enzyme N6-(lipoyl)lysine + NADH + H+ (R07618, EC 1.8.1.4). Catalysed by dihydrolipoyl dehydrogenase: SULA_0364, SULA_2126, SULA_2389, SULA_2420.
- Alternative to steps 4-5: 2-Oxoglutarate <=> Succinyl-CoA. 2 Reduced ferredoxin + Succinyl-CoA + CO2 + 2 H+ <=> 2 Oxidized ferredoxin + 2-Oxoglutarate + CoA (R01197, EC 1.2.7.11, 1.2.7.3). Catalysed by 2-oxoglutarate/2-oxoacid ferredoxin oxidoreductase subunit alpha: SULA_0623; 2-oxoglutarate/2-oxoacid ferredoxin oxidoreductase subunit beta: SULA_0624.
7. Succinyl-CoA <=> Succinate. ATP + Succinate + CoA <=> ADP + Orthophosphate + Succinyl-CoA (R00405, EC 6.2.1.5). Catalysed by succinyl-CoA synthetase alpha subunit: sucD (SULA_0285); succinyl-CoA synthetase beta subunit: SULA_0284.
8. Succinate <=> Fumarate. Quinone + Succinate <=> Hydroquinone + Fumarate (R02164, EC 1.3.5.1). Catalysed by succinate dehydrogenase flavoprotein subunit: SULA_0162; succinate dehydrogenase iron-sulfur subunit: SULA_0163; succinate dehydrogenase cytochrome b subunit: SULA_0164; succinate dehydrogenase subunit D: SULA_0165.
9. Fumarate <=> (S)-Malate. (S)-Malate <=> Fumarate + H2O (R01082, EC 4.2.1.2). Catalysed by fumarate hydratase, class II: SULA_2085.
10. (S)-Malate <=> Oxaloacetate. (S)-Malate + NAD+ <=> Oxaloacetate + NADH + H+ (R00342, EC 1.1.1.37). Catalysed by malate dehydrogenase: SULA_0389.

[Gluconeogenesis, oxaloacetate => fructose-6P (module M00003, complete in this genome)]
1. Oxaloacetate <=> Phosphoenolpyruvate. GTP + Oxaloacetate <=> GDP + Phosphoenolpyruvate + CO2 (R00431, EC 4.1.1.32). Catalysed by phosphoenolpyruvate carboxykinase (GTP): SULA_0335. Alternatively: ITP + Oxaloacetate <=> IDP + Phosphoenolpyruvate + CO2 (R00726, EC 4.1.1.32). Catalysed by phosphoenolpyruvate carboxykinase (GTP): SULA_0335.
2. Phosphoenolpyruvate <=> 2-Phospho-D-glycerate. 2-Phospho-D-glycerate <=> Phosphoenolpyruvate + H2O (R00658, EC 4.2.1.11). Catalysed by enolase 1/2/3: SULA_1925.
3. 2-Phospho-D-glycerate <=> 3-Phospho-D-glycerate (R01518, EC 5.4.2.11, 5.4.2.12). Catalysed by 2,3-bisphosphoglycerate-dependent phosphoglycerate mutase: SULA_0052; 2,3-bisphosphoglycerate-independent phosphoglycerate mutase: SULA_1440.
4. 3-Phospho-D-glycerate <=> 3-Phospho-D-glyceroyl phosphate. ATP + 3-Phospho-D-glycerate <=> ADP + 3-Phospho-D-glyceroyl phosphate (R01512, EC 2.7.2.3). Catalysed by phosphoglycerate kinase: pgk (SULA_1641).
5. 3-Phospho-D-glyceroyl phosphate <=> D-Glyceraldehyde 3-phosphate. D-Glyceraldehyde 3-phosphate + Orthophosphate + NAD+ <=> 3-Phospho-D-glyceroyl phosphate + NADH + H+ (R01061, EC 1.2.1.59). Catalysed by glyceraldehyde-3-phosphate dehydrogenase (NAD(P)+) (phosphorylating): SULA_1640. Alternatively: D-Glyceraldehyde 3-phosphate + Orthophosphate + NADP+ <=> 3-Phospho-D-glyceroyl phosphate + NADPH + H+ (R01063, EC 1.2.1.59). Catalysed by glyceraldehyde-3-phosphate dehydrogenase (NAD(P)+) (phosphorylating): SULA_1640.
6. D-Glyceraldehyde 3-phosphate <=> Glycerone phosphate (R01015, EC 5.3.1.1). Catalysed by triosephosphate isomerase (TIM): tpiA (SULA_0396).
7. Glycerone phosphate + D-Glyceraldehyde 3-phosphate <=> D-Fructose 1,6-bisphosphate. D-Fructose 1,6-bisphosphate <=> Glycerone phosphate + D-Glyceraldehyde 3-phosphate (R01068, EC 4.1.2.13). Catalysed by fructose 1,6-bisphosphate aldolase/phosphatase: SULA_1304; fructose-bisphosphate aldolase, class I: SULA_0995.
8. D-Fructose 1,6-bisphosphate <=> D-Fructose 6-phosphate. D-Fructose 1,6-bisphosphate + H2O <=> D-Fructose 6-phosphate + Orthophosphate (R00762, EC 3.1.3.11). Catalysed by fructose 1,6-bisphosphate aldolase/phosphatase: SULA_1304.

[Deoxyribonucleotide biosynthesis, ADP/GDP/CDP/UDP => dATP/dGTP/dCTP/dUTP (module M00053, complete in this genome)]
1. ADP <=> dADP. dADP + Thioredoxin disulfide + H2O <=> Thioredoxin + ADP (R02017, EC 1.17.4.1). Catalysed by ribonucleoside-diphosphate reductase alpha chain: SULA_1941; ribonucleoside-diphosphate reductase beta chain: SULA_0301.
2. dADP <=> dATP. ATP + dADP <=> ADP + dATP (R01137, EC 2.7.4.6). Catalysed by nucleoside-diphosphate kinase: SULA_1247.
3. New starting compound: GDP <=> dGDP. dGDP + Thioredoxin disulfide + H2O <=> GDP + Thioredoxin (R02019, EC 1.17.4.1). Catalysed by ribonucleoside-diphosphate reductase alpha chain: SULA_1941; ribonucleoside-diphosphate reductase beta chain: SULA_0301.
4. dGDP <=> dGTP. ATP + dGDP <=> ADP + dGTP (R01857, EC 2.7.4.6). Catalysed by nucleoside-diphosphate kinase: SULA_1247.
5. New starting compound: CDP <=> dCDP. dCDP + Thioredoxin disulfide + H2O <=> Thioredoxin + CDP (R02024, EC 1.17.4.1). Catalysed by ribonucleoside-diphosphate reductase alpha chain: SULA_1941; ribonucleoside-diphosphate reductase beta chain: SULA_0301.
6. dCDP <=> dCTP. ATP + dCDP <=> ADP + dCTP (R02326, EC 2.7.4.6). Catalysed by nucleoside-diphosphate kinase: SULA_1247.
7. New starting compound: UDP <=> dUDP. dUDP + Thioredoxin disulfide + H2O <=> Thioredoxin + UDP (R02018, EC 1.17.4.1). Catalysed by ribonucleoside-diphosphate reductase alpha chain: SULA_1941; ribonucleoside-diphosphate reductase beta chain: SULA_0301.
8. dUDP <=> dUTP. ATP + dUDP <=> ADP + dUTP (R02331, EC 2.7.4.6). Catalysed by nucleoside-diphosphate kinase: SULA_1247.

[Semi-phosphorylative Entner-Doudoroff pathway, gluconate/galactonate => glycerate-3P (module M00633, complete in this genome)]
1. D-Gluconic acid <=> 2-Dehydro-3-deoxy-D-gluconate. D-Gluconic acid <=> 2-Dehydro-3-deoxy-D-gluconate + H2O (R01538, EC 4.2.1.140). Catalysed by gluconate/galactonate dehydratase: SULA_0466, SULA_0968.
2. 2-Dehydro-3-deoxy-D-gluconate <=> 2-Dehydro-3-deoxy-6-phospho-D-gluconate. ATP + 2-Dehydro-3-deoxy-D-gluconate <=> ADP + 2-Dehydro-3-deoxy-6-phospho-D-gluconate (R01541, EC 2.7.1.178). Catalysed by 2-dehydro-3-deoxyglucono/galactono-kinase: SULA_0966.
3. 2-Dehydro-3-deoxy-6-phospho-D-gluconate <=> D-Glyceraldehyde 3-phosphate + Pyruvate (R05605, EC 4.1.2.55). Catalysed by 2-dehydro-3-deoxy-phosphogluconate/2-dehydro-3-deoxy-6-phosphogalactonate aldolase: SULA_0967.
4. New starting compound: D-Galactonate <=> 2-Dehydro-3-deoxy-D-galactonate. D-Galactonate <=> 2-Dehydro-3-deoxy-D-galactonate + H2O (R03033, EC 4.2.1.140). Catalysed by gluconate/galactonate dehydratase: SULA_0466, SULA_0968.
5. 2-Dehydro-3-deoxy-D-galactonate <=> 2-Dehydro-3-deoxy-6-phospho-D-galactonate. ATP + 2-Dehydro-3-deoxy-D-galactonate <=> ADP + 2-Dehydro-3-deoxy-6-phospho-D-galactonate (R03387, EC 2.7.1.178). Catalysed by 2-dehydro-3-deoxyglucono/galactono-kinase: SULA_0966.
6. 2-Dehydro-3-deoxy-6-phospho-D-galactonate <=> D-Glyceraldehyde 3-phosphate. 2-Dehydro-3-deoxy-6-phospho-D-galactonate <=> Pyruvate + D-Glyceraldehyde 3-phosphate (R01064, EC 4.1.2.55). Catalysed by 2-dehydro-3-deoxy-phosphogluconate/2-dehydro-3-deoxy-6-phosphogalactonate aldolase: SULA_0967.
7. D-Glyceraldehyde 3-phosphate <=> 3-Phospho-D-glycerate. D-Glyceraldehyde 3-phosphate + NADP+ + H2O <=> 3-Phospho-D-glycerate + NADPH + H+ (R01058, EC 1.2.1.90). Catalysed by glyceraldehyde-3-phosphate dehydrogenase [NAD(P)+]: SULA_0965. Alternatively: D-Glyceraldehyde 3-phosphate + NAD+ + H2O <=> 3-Phospho-D-glycerate + NADH + H+ (R10860, EC 1.2.1.90). Catalysed by glyceraldehyde-3-phosphate dehydrogenase [NAD(P)+]: SULA_0965.

[C5 isoprenoid biosynthesis, mevalonate pathway (module M00095, complete in this genome)]
1. Acetyl-CoA <=> Acetoacetyl-CoA. Reaction R00238 (SULA_0180, SULA_0429, SULA_0668, SULA_2802, SULA_2803, SULA_0299, SULA_0499, SULA_1635), as in step 16 of module M00375.
2. Acetoacetyl-CoA + Acetyl-CoA <=> (S)-3-Hydroxy-3-methylglutaryl-CoA. (S)-3-Hydroxy-3-methylglutaryl-CoA + CoA <=> Acetyl-CoA + H2O + Acetoacetyl-CoA (R01978, EC 2.3.3.10). Catalysed by hydroxymethylglutaryl-CoA synthase: SULA_1634.
3. (S)-3-Hydroxy-3-methylglutaryl-CoA <=> (R)-Mevalonate. (R)-Mevalonate + CoA + 2 NADP+ <=> (S)-3-Hydroxy-3-methylglutaryl-CoA + 2 NADPH + 2 H+ (R02082, EC 1.1.1.34). Catalysed by hydroxymethylglutaryl-CoA reductase (NADPH): hmgA (SULA_1637).
4. (R)-Mevalonate <=> (R)-5-Phosphomevalonate. ATP + (R)-Mevalonate <=> ADP + (R)-5-Phosphomevalonate (R02245, EC 2.7.1.36). Catalysed by mevalonate kinase: mvk (SULA_1400).
5. (R)-5-Phosphomevalonate <=> (R)-5-Diphosphomevalonate. ATP + (R)-5-Phosphomevalonate <=> ADP + (R)-5-Diphosphomevalonate (R03245, EC 2.7.4.2). Catalysed by phosphomevalonate kinase: SULA_0773.
6. (R)-5-Diphosphomevalonate <=> Isopentenyl diphosphate. ATP + (R)-5-Diphosphomevalonate <=> ADP + Orthophosphate + Isopentenyl diphosphate + CO2 (R01121, EC 4.1.1.33). Catalysed by diphosphomevalonate decarboxylase: mvaD (SULA_0774).
7. Isopentenyl diphosphate <=> Dimethylallyl diphosphate (R01123, EC 5.3.3.2). Catalysed by isopentenyl-diphosphate Delta-isomerase: SULA_1080.

[Tryptophan biosynthesis, chorismate => tryptophan (module M00023, complete in this genome)]
1. Chorismate <=> Anthranilate. Chorismate + Ammonia <=> Anthranilate + Pyruvate + H2O (R00985, EC 4.1.3.27). Catalysed by anthranilate synthase component I: SULA_1905; anthranilate synthase component II: SULA_1906. Alternatively: Chorismate + L-Glutamine <=> Anthranilate + Pyruvate + L-Glutamate (R00986, EC 4.1.3.27). Catalysed by anthranilate synthase component I: SULA_1905; anthranilate synthase component II: SULA_1906.
2. Anthranilate <=> N-(5-Phospho-D-ribosyl)anthranilate. N-(5-Phospho-D-ribosyl)anthranilate + Diphosphate <=> Anthranilate + 5-Phospho-alpha-D-ribose 1-diphosphate (R01073, EC 2.4.2.18). Catalysed by anthranilate phosphoribosyltransferase: trpD (SULA_1903).
3. N-(5-Phospho-D-ribosyl)anthranilate <=> 1-(2-Carboxyphenylamino)-1-deoxy-D-ribulose 5-phosphate (R03509, EC 5.3.1.24). Catalysed by phosphoribosylanthranilate isomerase: SULA_1904.
4. 1-(2-Carboxyphenylamino)-1-deoxy-D-ribulose 5-phosphate <=> Indoleglycerol phosphate. 1-(2-Carboxyphenylamino)-1-deoxy-D-ribulose 5-phosphate <=> Indoleglycerol phosphate + CO2 + H2O (R03508, EC 4.1.1.48). Catalysed by indole-3-glycerol phosphate synthase: trpC (SULA_1907).
5. Indoleglycerol phosphate <=> L-Tryptophan. L-Serine + Indoleglycerol phosphate <=> L-Tryptophan + D-Glyceraldehyde 3-phosphate + H2O (R02722, EC 4.2.1.20). Catalysed by tryptophan synthase alpha chain: SULA_1902; tryptophan synthase beta chain: SULA_1901, SULA_2144.

[De novo pyrimidine biosynthesis, glutamine (+ PRPP) => UMP (module M00051, complete in this genome)]
1. L-Glutamine <=> Carbamoyl phosphate. 2 ATP + L-Glutamine + HCO3- + H2O <=> 2 ADP + Orthophosphate + L-Glutamate + Carbamoyl phosphate (R00575, EC 6.3.5.5). Catalysed by carbamoyl-phosphate synthase large subunit: carB (SULA_1731); carbamoyl-phosphate synthase small subunit: SULA_1730.
2. Carbamoyl phosphate <=> N-Carbamoyl-L-aspartate. Carbamoyl phosphate + L-Aspartate <=> Orthophosphate + N-Carbamoyl-L-aspartate (R01397, EC 2.1.3.2). Catalysed by aspartate carbamoyltransferase catalytic subunit: pyrB (SULA_1706); aspartate carbamoyltransferase regulatory subunit: SULA_1705.
3. N-Carbamoyl-L-aspartate <=> (S)-Dihydroorotate. (S)-Dihydroorotate + H2O <=> N-Carbamoyl-L-aspartate (R01993, EC 3.5.2.3). Catalysed by dihydroorotase: SULA_1703.
4. (S)-Dihydroorotate <=> Orotate. (S)-Dihydroorotate + Fumarate <=> Orotate + Succinate (R01867, EC 1.3.98.1). Catalysed by dihydroorotate dehydrogenase (fumarate): SULA_1702.
5. Orotate + 5-Phospho-alpha-D-ribose 1-diphosphate <=> Orotidine 5'-phosphate. Orotidine 5'-phosphate + Diphosphate <=> Orotate + 5-Phospho-alpha-D-ribose 1-diphosphate (R01870, EC 2.4.2.10). Catalysed by orotate phosphoribosyltransferase: SULA_1707.
6. Orotidine 5'-phosphate <=> UMP. Orotidine 5'-phosphate <=> UMP + CO2 (R00965, EC 4.1.1.23). Catalysed by orotidine-5'-phosphate decarboxylase: SULA_1708.

[Threonine biosynthesis, aspartate => homoserine => threonine (module M00018, complete in this genome)]
1. L-Aspartate <=> 4-Phospho-L-aspartate. ATP + L-Aspartate <=> ADP + 4-Phospho-L-aspartate (R00480, EC 2.7.2.4). Catalysed by aspartate kinase: SULA_1893.
2. 4-Phospho-L-aspartate <=> L-Aspartate 4-semialdehyde. L-Aspartate 4-semialdehyde + Orthophosphate + NADP+ <=> 4-Phospho-L-aspartate + NADPH + H+ (R02291, EC 1.2.1.11). Catalysed by aspartate-semialdehyde dehydrogenase: asd (SULA_1892).
3. L-Aspartate 4-semialdehyde <=> L-Homoserine. L-Homoserine + NAD+ <=> L-Aspartate 4-semialdehyde + NADH + H+ (R01773, EC 1.1.1.3). Catalysed by homoserine dehydrogenase: SULA_1743. Alternatively: L-Homoserine + NADP+ <=> L-Aspartate 4-semialdehyde + NADPH + H+ (R01775, EC 1.1.1.3). Catalysed by homoserine dehydrogenase: SULA_1743.
4. L-Homoserine <=> O-Phospho-L-homoserine. ATP + L-Homoserine <=> ADP + O-Phospho-L-homoserine (R01771, EC 2.7.1.39). Catalysed by homoserine kinase: SULA_0171.
5. O-Phospho-L-homoserine <=> L-Threonine. O-Phospho-L-homoserine + H2O <=> L-Threonine + Orthophosphate (R01466, EC 4.2.3.1). Catalysed by threonine synthase: SULA_1515, SULA_1894.

[Lycopene biosynthesis, geranylgeranyl-PP => lycopene (module M00097, complete in this genome)]
1. Geranylgeranyl diphosphate <=> Prephytoene diphosphate. 2 Geranylgeranyl diphosphate <=> Diphosphate + Prephytoene diphosphate (R02065, EC 2.5.1.32). Catalysed by 15-cis-phytoene synthase: SULA_0694.
2. Prephytoene diphosphate <=> 15-cis-Phytoene. Prephytoene diphosphate <=> Diphosphate + 15-cis-Phytoene (R04218, EC 2.5.1.32). Catalysed by 15-cis-phytoene synthase: SULA_0694.
3. 15-cis-Phytoene <=> 15,9'-dicis-Phytofluene. Reaction R09653. No gene is listed for this step.
4. 15,9'-dicis-Phytofluene <=> 9,15,9'-tricis-zeta-Carotene. Reaction R09654. No gene is listed for this step.
5. 9,15,9'-tricis-zeta-Carotene <=> 9,9'-dicis-zeta-Carotene. Reaction R09655. No gene is listed for this step.
6. 9,9'-dicis-zeta-Carotene <=> 7,9,9'-tricis-Neurosporene. Reaction R09656. No gene is listed for this step.
7. 7,9,9'-tricis-Neurosporene <=> 7,9,7',9'-tetracis-Lycopene. Reaction R09658. No gene is listed for this step.
8. 7,9,7',9'-tetracis-Lycopene <=> Lycopene. Reaction R07512. No gene is listed for this step.
9. From the product of step 2: 15-cis-Phytoene <=> all-trans-Phytofluene. 15-cis-Phytoene + Acceptor <=> all-trans-Phytofluene + Reduced acceptor (R09692, EC 1.3.99.28, 1.3.99.29, 1.3.99.31). Catalysed by phytoene desaturase: SULA_0696.
10. all-trans-Phytofluene <=> all-trans-zeta-Carotene. all-trans-Phytofluene + Acceptor <=> all-trans-zeta-Carotene + Reduced acceptor (R04787, EC 1.3.99.28, 1.3.99.29, 1.3.99.31). Catalysed by phytoene desaturase: SULA_0696.
11. all-trans-zeta-Carotene <=> all-trans-Neurosporene. all-trans-zeta-Carotene + Reduced acceptor + Oxygen <=> all-trans-Neurosporene + 2 H2O + Acceptor (R04798, EC 1.3.99.26, 1.3.99.28, 1.3.99.31). Catalysed by phytoene desaturase: SULA_0696.
12. all-trans-Neurosporene <=> Lycopene. all-trans-Neurosporene + Reduced acceptor + Oxygen <=> Lycopene + Acceptor + 2 H2O (R04800, EC 1.3.99.26, 1.3.99.31). Catalysed by phytoene desaturase: SULA_0696.

[Lysine biosynthesis, mediated by LysW, 2-aminoadipate => lysine (module M00031, complete in this genome)]
1. L-2-Aminoadipate <=> LysW-gamma-L-alpha-aminoadipate. L-2-Aminoadipate + alpha-Aminoadipate carrier protein LysW + ATP <=> LysW-gamma-L-alpha-aminoadipate + ADP + Orthophosphate (R09775, EC 6.3.2.43). Catalysed by [lysine-biosynthesis-protein LysW]---L-2-aminoadipate ligase: lysX (SULA_1173).
2. LysW-gamma-L-alpha-aminoadipate <=> LysW-gamma-L-alpha-aminoadipyl 6-phosphate. LysW-gamma-L-alpha-aminoadipate + ATP <=> LysW-gamma-L-alpha-aminoadipyl 6-phosphate + ADP (R09776, EC 2.7.2.17). Catalysed by [amino group carrier protein]-L-2-aminoadipate/L-glutamate 6-kinase: SULA_1170.
3. LysW-gamma-L-alpha-aminoadipyl 6-phosphate <=> LysW-gamma-L-alpha-aminoadipate 6-semialdehyde. LysW-gamma-L-alpha-aminoadipyl 6-phosphate + NADPH + H+ <=> LysW-gamma-L-alpha-aminoadipate 6-semialdehyde + NADP+ + Orthophosphate (R09777, EC 1.2.1.103). Catalysed by [amino group carrier protein]-6-phospho-L-2-aminoadipate/5-phospho-L-glutamate reductase: SULA_1169.
4. LysW-gamma-L-alpha-aminoadipate 6-semialdehyde <=> LysW-gamma-L-lysine. LysW-gamma-L-alpha-aminoadipate 6-semialdehyde + L-Glutamate <=> LysW-gamma-L-lysine + 2-Oxoglutarate (R09778, EC 2.6.1.118). Catalysed by [amino-group carrier protein]-gamma-(L-lysyl/L-ornithyl)-L-glutamate aminotransferase: SULA_1174.
5. LysW-gamma-L-lysine <=> L-Lysine. LysW-gamma-L-lysine + H2O <=> L-Lysine + alpha-Aminoadipate carrier protein LysW (R09779, EC 3.5.1.130). Catalysed by [amino group carrier protein]-lysine/ornithine hydrolase: SULA_1175.

[Pyrimidine ribonucleotide biosynthesis, UMP => UDP/UTP,CDP/CTP (module M00052, complete in this genome)]
1. UMP <=> UDP. ATP + UMP <=> ADP + UDP (R00158, EC 2.7.4.22). Catalysed by uridylate kinase: SULA_1987.
2. UDP <=> UTP. ATP + UDP <=> ADP + UTP (R00156, EC 2.7.4.6). Catalysed by nucleoside-diphosphate kinase: SULA_1247.
3. UTP <=> CTP. ATP + UTP + Ammonia <=> ADP + Orthophosphate + CTP (R00571, EC 6.3.4.2). Catalysed by CTP synthase: SULA_1219. Alternatively: ATP + UTP + L-Glutamine + H2O <=> ADP + Orthophosphate + CTP + L-Glutamate (R00573, EC 6.3.4.2). Catalysed by CTP synthase: SULA_1219.
4. CTP <=> CDP. ATP + CDP <=> ADP + CTP (R00570, EC 2.7.4.6). Catalysed by nucleoside-diphosphate kinase: SULA_1247.

[Non-phosphorylative Entner-Doudoroff pathway, gluconate/galactonate => glycerate (module M00309, complete in this genome)]
1. D-Gluconic acid <=> 2-Dehydro-3-deoxy-D-gluconate. Reaction R01538 (SULA_0466, SULA_0968), as in step 1 of module M00633.
2. 2-Dehydro-3-deoxy-D-gluconate <=> D-Glyceraldehyde + Pyruvate (R08570, EC 4.1.2.55). Catalysed by 2-dehydro-3-deoxy-phosphogluconate/2-dehydro-3-deoxy-6-phosphogalactonate aldolase: SULA_0967.
3. New starting compound: D-Galactonate <=> 2-Dehydro-3-deoxy-D-galactonate. Reaction R03033 (SULA_0466, SULA_0968), as in step 4 of module M00633.
4. 2-Dehydro-3-deoxy-D-galactonate <=> D-Glyceraldehyde + Pyruvate. 2-Dehydro-3-deoxy-D-galactonate <=> Pyruvate + D-Glyceraldehyde (R10616, EC 4.1.2.55). Catalysed by 2-dehydro-3-deoxy-phosphogluconate/2-dehydro-3-deoxy-6-phosphogalactonate aldolase: SULA_0967.
5. D-Glyceraldehyde <=> D-Glycerate. D-Glyceraldehyde + H2O + Acceptor <=> D-Glycerate + Reduced acceptor (R10324, EC 1.2.99.8). Catalysed by glyceraldehyde dehydrogenase large subunit: SULA_0443; glyceraldehyde dehydrogenase medium subunit: SULA_0441; glyceraldehyde dehydrogenase small subunit: SULA_0442.

[Ornithine biosynthesis, mediated by LysW, glutamate => ornithine (module M00763, complete in this genome)]
1. L-Glutamate <=> LysW-L-glutamate. L-Glutamate + alpha-Aminoadipate carrier protein LysW + ATP <=> LysW-L-glutamate + ADP + Orthophosphate (R10929, EC 6.3.2.60). Catalysed by glutamate---[amino group carrier protein] ligase: lysX (SULA_1732).
2. LysW-L-glutamate <=> LysW-L-glutamyl 5-phosphate. LysW-L-glutamate + ATP <=> LysW-L-glutamyl 5-phosphate + ADP (R10930, EC 2.7.2.19). Catalysed by [amino group carrier protein]-L-2-aminoadipate/L-glutamate 6-kinase: SULA_1170.
3. LysW-L-glutamyl 5-phosphate <=> LysW-L-glutamate 5-semialdehyde. LysW-L-glutamyl 5-phosphate + NADPH + H+ <=> LysW-L-glutamate 5-semialdehyde + NADP+ + Orthophosphate (R10931, EC 1.2.1.106). Catalysed by [amino group carrier protein]-6-phospho-L-2-aminoadipate/5-phospho-L-glutamate reductase: SULA_1169.
4. LysW-L-glutamate 5-semialdehyde <=> LysW-L-ornithine. LysW-L-glutamate 5-semialdehyde + L-Glutamate <=> LysW-L-ornithine + 2-Oxoglutarate (R10932, EC 2.6.1.-). Catalysed by [amino-group carrier protein]-gamma-(L-lysyl/L-ornithyl)-L-glutamate aminotransferase: SULA_1174.
5. LysW-L-ornithine <=> L-Ornithine. LysW-L-ornithine + H2O <=> L-Ornithine + alpha-Aminoadipate carrier protein LysW (R10933, EC 3.5.1.132). Catalysed by [amino group carrier protein]-lysine/ornithine hydrolase: SULA_1175.

[Molybdenum cofactor biosynthesis, GTP => molybdenum cofactor (module M00880, complete in this genome)]
1. GTP <=> (8S)-3',8-Cyclo-7,8-dihydroguanosine 5'-triphosphate. GTP + S-Adenosyl-L-methionine + Reduced acceptor <=> (8S)-3',8-Cyclo-7,8-dihydroguanosine 5'-triphosphate + 5'-Deoxyadenosine + L-Methionine + Acceptor (R09394, EC 4.1.99.22). Catalysed by GTP 3',8-cyclase: moaA (SULA_1380).
2. (8S)-3',8-Cyclo-7,8-dihydroguanosine 5'-triphosphate <=> Precursor Z. (8S)-3',8-Cyclo-7,8-dihydroguanosine 5'-triphosphate + H2O <=> Precursor Z + Diphosphate (R11372, EC 4.6.1.17). Catalysed by cyclic pyranopterin monophosphate synthase: moaC (SULA_1859).
3. Precursor Z <=> Molybdopterin. Precursor Z + 2 Thiocarboxy-[sulfur-carrier protein] <=> Molybdopterin + 2 Sulfur-carrier protein (R09395, EC 2.8.1.12). Catalysed by MoaE-MoaD fusion protein: SULA_0193.
4. Molybdopterin <=> Adenylated molybdopterin. ATP + Molybdopterin <=> Diphosphate + Adenylated molybdopterin (R09726, EC 2.7.7.75). Catalysed by molybdopterin adenylyltransferase: SULA_1036.
5. Adenylated molybdopterin <=> Molybdoenzyme molybdenum cofactor. Adenylated molybdopterin + Molybdate <=> Molybdoenzyme molybdenum cofactor + AMP + H2O (R09735, EC 2.10.1.1). Catalysed by molybdopterin molybdotransferase: SULA_1760.

[Thiamine biosynthesis, archaea, AIR (+ NAD+) => TMP/TPP (module M00896, complete in this genome)]
1. Glycine + NAD+ <=> ADP-5-ethyl-4-methylthiazole-2-carboxylate. NAD+ + Glycine + Hydrogen sulfide <=> Nicotinamide + ADP-5-ethyl-4-methylthiazole-2-carboxylate + 3 H2O (R12026, EC 2.4.2.59). Catalysed by sulfide-dependent adenosine diphosphate thiazole synthase: SULA_1456.
2. ADP-5-ethyl-4-methylthiazole-2-carboxylate <=> 2-(2-Carboxy-4-methylthiazol-5-yl)ethyl phosphate. Reaction R10711. No gene is listed for this step.
3. New starting compound: Aminoimidazole ribotide <=> 4-Amino-2-methyl-5-(phosphooxymethyl)pyrimidine. Aminoimidazole ribotide + S-Adenosyl-L-methionine <=> 4-Amino-2-methyl-5-(phosphooxymethyl)pyrimidine + 5'-Deoxyadenosine + L-Methionine + Formate + CO (R03472, EC 4.1.99.17). Catalysed by phosphomethylpyrimidine synthase: thiC (SULA_2767).
4. 4-Amino-2-methyl-5-(phosphooxymethyl)pyrimidine <=> 4-Amino-5-hydroxymethyl-2-methylpyrimidine diphosphate. ATP + 4-Amino-2-methyl-5-(phosphooxymethyl)pyrimidine <=> ADP + 4-Amino-5-hydroxymethyl-2-methylpyrimidine diphosphate (R04509, EC 2.7.4.7). Catalysed by hydroxymethylpyrimidine kinase / phosphomethylpyrimidine kinase / thiamine-phosphate diphosphorylase: thiD (SULA_0192).
5. 4-Amino-5-hydroxymethyl-2-methylpyrimidine diphosphate + 2-(2-Carboxy-4-methylthiazol-5-yl)ethyl phosphate <=> Thiamin monophosphate. 4-Amino-5-hydroxymethyl-2-methylpyrimidine diphosphate + 2-(2-Carboxy-4-methylthiazol-5-yl)ethyl phosphate <=> Thiamin monophosphate + Diphosphate + CO2 (R10712, EC 2.5.1.3). Catalysed by hydroxymethylpyrimidine kinase / phosphomethylpyrimidine kinase / thiamine-phosphate diphosphorylase: thiD; thiamine-phosphate diphosphorylase: SULA_1054.
6. Thiamin monophosphate <=> Thiamin diphosphate. ATP + Thiamin monophosphate <=> ADP + Thiamin diphosphate (R00617, EC 2.7.4.16). Catalysed by thiamine-monophosphate kinase: SULA_1255.

[UDP-GalNAc biosynthesis, Fru-6P => UDP-GalNAc (module M01002, complete in this genome)]
1. D-Fructose 6-phosphate <=> D-Glucosamine 6-phosphate. L-Glutamine + D-Fructose 6-phosphate <=> L-Glutamate + D-Glucosamine 6-phosphate (R00768, EC 2.6.1.16). Catalysed by glutamine---fructose-6-phosphate transaminase (isomerizing): glmS (SULA_1399), glmS (SULA_2256).
2. D-Glucosamine 6-phosphate <=> D-Galactosamine 6-phosphate (R12220, EC 5.1.3.42). Catalysed by D-glucosamine-6-phosphate 4-epimerase: SULA_0094.
3. D-Galactosamine 6-phosphate <=> alpha-D-Galactosamine 1-phosphate (R12221, EC 5.4.2.13). Catalysed by phosphogalactosamine/phosphoglucosamine mutase: glmM (SULA_1224).
4. alpha-D-Galactosamine 1-phosphate <=> N-Acetyl-alpha-D-galactosamine 1-phosphate. Acetyl-CoA + alpha-D-Galactosamine 1-phosphate <=> CoA + N-Acetyl-alpha-D-galactosamine 1-phosphate (R12242, EC 2.3.1.276). Catalysed by UDP-N-acetylglucosamine diphosphorylase / glucose-1-phosphate thymidylyltransferase / UDP-N-acetylgalactosamine diphosphorylase / glucosamine-1-phosphate N-acetyltransferase / galactosamine-1-phosphate N-acetyltransferase: SULA_1827.
5. N-Acetyl-alpha-D-galactosamine 1-phosphate <=> UDP-N-acetyl-D-galactosamine. UTP + N-Acetyl-alpha-D-galactosamine 1-phosphate <=> Diphosphate + UDP-N-acetyl-D-galactosamine (R10183, EC 2.7.7.83). Catalysed by UDP-N-acetylglucosamine diphosphorylase / glucose-1-phosphate thymidylyltransferase / UDP-N-acetylgalactosamine diphosphorylase / glucosamine-1-phosphate N-acetyltransferase / galactosamine-1-phosphate N-acetyltransferase: SULA_1827.

[Adenine ribonucleotide biosynthesis, IMP => ADP,ATP (module M00049, complete in this genome)]
1. IMP <=> N6-(1,2-Dicarboxyethyl)-AMP. GTP + IMP + L-Aspartate <=> GDP + Orthophosphate + N6-(1,2-Dicarboxyethyl)-AMP (R01135, EC 6.3.4.4). Catalysed by adenylosuccinate synthase: SULA_1260.
2. N6-(1,2-Dicarboxyethyl)-AMP <=> AMP. N6-(1,2-Dicarboxyethyl)-AMP <=> Fumarate + AMP (R01083, EC 4.3.2.2). Catalysed by adenylosuccinate lyase: SULA_1257.
3. AMP <=> ADP. ATP + AMP <=> 2 ADP (R00127, EC 2.7.4.3). Catalysed by adenylate kinase: SULA_1780; adenylate kinase: SULA_1484.
4. ADP <=> ATP. ATP + NDP <=> ADP + Nucleoside triphosphate (R00331, EC 2.7.4.6). Catalysed by nucleoside-diphosphate kinase: SULA_1247.

[Glycine cleavage system (module M00621, complete in this genome)]
1. Glycine + Lipoylprotein <=> [Protein]-S8-aminomethyldihydrolipoyllysine + CO2 (R03425, EC 1.4.4.2). Catalysed by glycine cleavage system P protein (glycine dehydrogenase) subunit 1: SULA_1930; glycine cleavage system P protein (glycine dehydrogenase) subunit 2: SULA_1929.
2. [Protein]-S8-aminomethyldihydrolipoyllysine + Tetrahydrofolate <=> Dihydrolipoylprotein + 5,10-Methylenetetrahydrofolate + Ammonia (R04125, EC 2.1.2.10). Catalysed by glycine cleavage system T protein (aminomethyltransferase): gcvT (SULA_1931).
3. Dihydrolipoylprotein <=> Lipoylprotein. Dihydrolipoylprotein + NAD+ <=> Lipoylprotein + NADH + H+ (R03815, EC 1.8.1.4). Catalysed by dihydrolipoyl dehydrogenase: SULA_0364, SULA_2126, SULA_2389, SULA_2420.
